L-methionine biosynthesis I in Phocaeicola plebeius DSM 17135
Subsystem of Generated by homology with MetaCyc database (JunGeng/Microbiota-D3), a genome-scale metabolic model of Phocaeicola plebeius DSM 17135. It holds 3 reactions and 4 genes.

- L-homoserine + succinyl-CoA -> coenzyme A + O-succinyl-L-homoserine in the system. homoserine O-succinyltransferase (EC 2.3.1.46), encoded by metA.
- 5-METHYL-THF-GLU-N + L-homocysteine -> L-methionine + H4PteGlun in the system. cob(I)alamin-dependent methionine synthase (EC 2.1.1.13), encoded by metH or BACPLE_RS09575.
- 2-iminopropanoate + H2O -> ammonium + pyruvate in the system. 2-iminopropanoate deaminase (EC 3.5.99.10), encoded by BACPLE_RS01845.